One subsystem of EMBL GEMs Bradyrhizobium elkanii WSM2783, a genome-scale metabolic model of Bradyrhizobium elkanii WSM2783: 29 reactions and 29 genes.
The model file names no subsystems; reactions are grouped by the subsystem or pathway that their identifiers have in BiGG, VMH, KEGG or MetaCyc, so a group may be only a fragment of its pathway.

1. Murein D,D-endopeptidase (murein5px4p) (periplasm)
   H2O + Two disacharide linked murein units, pentapeptide crosslinked tetrapeptide (A2pm->D-ala) (middle of chain) => Two linked disacharide pentapeptide and tetrapeptide murein units (uncrosslinked, middle of chain)  (periplasm)
   Genes: WP_028163388.1

2. Murein D,D-endopeptidase (murein4px4px4p) (periplasm)
   H2O + Three disacharide linked murein units (tetrapeptide crosslinked tetrapeptide (A2pm->D-ala) & tetrapeptide corsslinked tetrapeptide (A2pm->D-ala)) (middle of chain) => Three disacharide linked murein units (tetrapeptide crosslinked tetrapeptide (A2pm->D-ala), one uncrosslinked tetrapaptide) (middle of chain)  (periplasm)
   Genes: WP_028163388.1

3. Murein lytic transglycosylase (murein4px4p4p) (periplasm)
   Three disacharide linked murein units (tetrapeptide crosslinked tetrapeptide (A2pm->D-ala), one uncrosslinked tetrapaptide) (middle of chain) => N-Acetyl-D-glucosamine(anhydrous)N-Acetylmuramyl-tetrapeptide + Two disacharide linked murein units, tetrapeptide corsslinked tetrapeptide (A2pm->D-ala) (middle of chain)  (periplasm)
   Genes: WP_028165579.1 or WP_028165612.1 or WP_028167679.1 or WP_080663786.1 or WP_080663921.1

4. N-Acetyl-D-glucosamine(anhydrous)N-Acetylmuramyl-tetrapeptide amidase (periplasm)
   N-Acetyl-D-glucosamine(anhydrous)N-Acetylmuramyl-tetrapeptide + H2O => L-alanine-D-glutamate-meso-2,6-diaminoheptanedioate-D-alanine + N-Acetyl-D-glucosamine(anhydrous)N-Acetylmuramic acid  (periplasm)
   Genes: WP_028164187.1 or WP_051397064.1

5. Tetrapeptide (LalaDgluMdapDala) transport via ABC system (periplasm)
   ATP [cytosol] + H2O [cytosol] + L-alanine-D-glutamate-meso-2,6-diaminoheptanedioate-D-alanine [periplasm] => L-alanine-D-glutamate-meso-2,6-diaminoheptanedioate-D-alanine [cytosol] + ADP [cytosol] + H+ [cytosol] + Phosphate [cytosol]
   Genes: WP_028162682.1 and WP_028165093.1 and WP_028166379.1 and WP_028167255.1 and WP_080663558.1

6. Tetrapeptide L,D-carboxypeptidase
   L-alanine-D-glutamate-meso-2,6-diaminoheptanedioate-D-alanine + H2O => L-alanine-D-glutamate-meso-2,6-diaminoheptanedioate + D-Alanine  (cytosol)

7. L-alanyl-gamma-D-glutamyl-meso-diaminopimelate hydrolase
   L-alanine-D-glutamate-meso-2,6-diaminoheptanedioate + H2O => Meso-2,6-Diaminoheptanedioate + L-alanine-D-glutamate  (cytosol)

8. L-alanyl-gamma-glutamate epimerase, EC 5.1.1.20
   L-alanine-D-glutamate <=> L-alanine-L-glutamate  (cytosol)
   Genes: WP_028163606.1

9. L-alanyl-gamma-L-glutamate peptidase, EC 3.4.13.18
   L-alanine-L-glutamate + H2O => L-Alanine + L-Glutamate  (cytosol)

10. GlcNAc-anhMurNAc transport in via proton symport (periplasm)
   N-Acetyl-D-glucosamine(anhydrous)N-Acetylmuramic acid [periplasm] + H+ [periplasm] => N-Acetyl-D-glucosamine(anhydrous)N-Acetylmuramic acid [cytosol] + H+ [cytosol]
   Genes: WP_028167320.1

11. N-Acetyl-D-glucosamine(anhydrous)N-Acetylmuramyl beta -1,4-N-acetylglucosaminidase
   N-Acetyl-D-glucosamine(anhydrous)N-Acetylmuramic acid + H2O => N-Acetyl-D-glucosamine + 1,6-anhydrous-N-Acetylmuramate  (cytosol)
   Genes: WP_028165600.1 or WP_051396821.1

12. N-acetylglucosamine kinase, EC 2.7.1.59
   N-Acetyl-D-glucosamine + ATP => N-Acetyl-D-glucosamine 6-phosphate + ADP + H+  (cytosol)

13. 1,6-anhydrous-N-Acetylmuramate kinase
   1,6-anhydrous-N-Acetylmuramate + ATP + H2O => N-acetylmuramate 6-phosphate + ADP + H+  (cytosol)
   Genes: WP_028169228.1

14. GlcNAc-anhMurNAc tetrapeptide transport in via proton symport (periplasm)
   N-Acetyl-D-glucosamine(anhydrous)N-Acetylmuramyl-tetrapeptide [periplasm] + H+ [periplasm] => N-Acetyl-D-glucosamine(anhydrous)N-Acetylmuramyl-tetrapeptide [cytosol] + H+ [cytosol]
   Genes: WP_028167320.1

15. N-Acetyl-D-glucosamine(anhydrous)N-Acetylmuramyl-tetrapeptide amidase
   N-Acetyl-D-glucosamine(anhydrous)N-Acetylmuramyl-tetrapeptide + H2O => L-alanine-D-glutamate-meso-2,6-diaminoheptanedioate-D-alanine + N-Acetyl-D-glucosamine(anhydrous)N-Acetylmuramic acid  (cytosol)
   Genes: WP_028167508.1 or WP_035690704.1 or WP_051397064.1

16. N-Acetyl-D-glucosamine(anhydrous)N-Acetylmuramyl-tetrapeptide beta -1,4-N-acetylglucosaminidase
   N-Acetyl-D-glucosamine(anhydrous)N-Acetylmuramyl-tetrapeptide + H2O => N-Acetyl-D-glucosamine + 1,6-anhydrous-N-Acetylmuramyl-tetrapeptide  (cytosol)
   Genes: WP_028165600.1 or WP_051396821.1

17. Anhydrous-N-Acetylmuramyl-tetrapeptide amidase
   1,6-anhydrous-N-Acetylmuramyl-tetrapeptide + H2O => L-alanine-D-glutamate-meso-2,6-diaminoheptanedioate-D-alanine + 1,6-anhydrous-N-Acetylmuramate  (cytosol)
   Genes: WP_028167508.1 or WP_035690704.1 or WP_051397064.1

18. Murein D,D-endopeptidase (murein4px4p) (periplasm)
   H2O + Two disacharide linked murein units, tetrapeptide corsslinked tetrapeptide (A2pm->D-ala) (middle of chain) => Two linked disacharide tetrapeptide murein units (uncrosslinked, middle of chain)  (periplasm)
   Genes: WP_028163388.1

19. Murein lytic transglycosylase (murein4p4p) (periplasm)
   Two linked disacharide tetrapeptide murein units (uncrosslinked, middle of chain) => 2 N-Acetyl-D-glucosamine(anhydrous)N-Acetylmuramyl-tetrapeptide  (periplasm)
   Genes: WP_028165579.1 or WP_028165612.1 or WP_028167679.1 or WP_080663786.1 or WP_080663921.1

20. Murein L,D-endopeptidase (murein3px3p) (periplasm)
   H2O + Two disacharide linked murein units, tripeptide crosslinked tripeptide (A2pm->A2pm) (middle of chain) => Two linked disacharide tripeptide murein units (uncrosslinked, middle of chain)  (periplasm)
   Genes: WP_028163931.1 or WP_028164191.1 or WP_028165590.1 or WP_028167308.1 or WP_051396705.1 or WP_051396812.1 or WP_080663727.1 or WP_080663894.1

21. Murein lytic transglycosylase (murein3p3p) (periplasm)
   Two linked disacharide tripeptide murein units (uncrosslinked, middle of chain) => 2 N-Acetyl-D-glucosamine(anhydrous)N-Acetylmuramyl-tripeptide  (periplasm)
   Genes: WP_028165579.1 or WP_028165612.1 or WP_028167679.1 or WP_080663786.1 or WP_080663921.1

22. N-Acetyl-D-glucosamine(anhydrous)N-Acetylmuramyl-tripeptide amidase (periplasm)
   N-Acetyl-D-glucosamine(anhydrous)N-Acetylmuramyl-tripeptide + H2O => L-alanine-D-glutamate-meso-2,6-diaminoheptanedioate + N-Acetyl-D-glucosamine(anhydrous)N-Acetylmuramic acid  (periplasm)
   Genes: WP_028164187.1 or WP_051397064.1

23. Tripeptide (LalaDgluMdap) transport via ABC system (periplasm)
   ATP [cytosol] + H2O [cytosol] + L-alanine-D-glutamate-meso-2,6-diaminoheptanedioate [periplasm] => L-alanine-D-glutamate-meso-2,6-diaminoheptanedioate [cytosol] + ADP [cytosol] + H+ [cytosol] + Phosphate [cytosol]
   Genes: WP_028162682.1 and WP_028165093.1 and WP_028167255.1 and WP_080663558.1 and WP_080663908.1

24. GlcNAc-anhMurNAc tripeptide transport in via proton symport (periplasm)
   N-Acetyl-D-glucosamine(anhydrous)N-Acetylmuramyl-tripeptide [periplasm] + H+ [periplasm] => N-Acetyl-D-glucosamine(anhydrous)N-Acetylmuramyl-tripeptide [cytosol] + H+ [cytosol]
   Genes: WP_028167320.1

25. N-Acetyl-D-glucosamine(anhydrous)N-Acetylmuramyl-tripeptide amidase
   N-Acetyl-D-glucosamine(anhydrous)N-Acetylmuramyl-tripeptide + H2O => L-alanine-D-glutamate-meso-2,6-diaminoheptanedioate + N-Acetyl-D-glucosamine(anhydrous)N-Acetylmuramic acid  (cytosol)
   Genes: WP_028167508.1 or WP_035690704.1 or WP_051397064.1

26. N-Acetyl-D-glucosamine(anhydrous)N-Acetylmuramyl-tripeptide beta -1,4-N-acetylglucosaminidase
   N-Acetyl-D-glucosamine(anhydrous)N-Acetylmuramyl-tripeptide + H2O => N-Acetyl-D-glucosamine + 1,6-anhydrous-N-Acetylmuramyl-tripeptide  (cytosol)
   Genes: WP_028165600.1 or WP_051396821.1

27. Anhydrous-N-Acetylmuramyl-tripeptide amidase
   1,6-anhydrous-N-Acetylmuramyl-tripeptide + H2O => L-alanine-D-glutamate-meso-2,6-diaminoheptanedioate + 1,6-anhydrous-N-Acetylmuramate  (cytosol)
   Genes: WP_028167508.1 or WP_035690704.1 or WP_051397064.1

28. Murein L,D-endopeptidase (murein5px3p) (periplasm)
   H2O + Two disacharide linked murein units, pentapeptide corsslinked tripeptide (A2pm->A2pm) (middle of chain) => Two linked disacharide pentapeptide and tripeptide murein units (uncrosslinked, middle of chain)  (periplasm)
   Genes: WP_028163931.1 or WP_028164191.1 or WP_028165590.1 or WP_028167308.1 or WP_051396705.1 or WP_051396812.1 or WP_080663727.1 or WP_080663894.1

29. Murein lytic transglycosylase (murein4p3p) (periplasm)
   Two linked disacharide tetrapeptide and tripeptide murein units (uncrosslinked, middle of chain) => N-Acetyl-D-glucosamine(anhydrous)N-Acetylmuramyl-tripeptide + N-Acetyl-D-glucosamine(anhydrous)N-Acetylmuramyl-tetrapeptide  (periplasm)
   Genes: WP_028165579.1 or WP_028165612.1 or WP_028167679.1 or WP_080663786.1 or WP_080663921.1

Genes: WP_028162682.1, WP_028165093.1, WP_028167255.1, WP_080663558.1, WP_080663908.1, WP_028166379.1, WP_028167508.1, WP_035690704.1, WP_051397064.1, WP_028164187.1, WP_028165600.1, WP_051396821.1, WP_028167320.1, WP_028163606.1, WP_028169228.1, WP_028163388.1, WP_028163931.1, WP_028164191.1, WP_028165590.1, WP_028167308.1, WP_051396705.1, WP_051396812.1, WP_080663727.1, WP_080663894.1, WP_028165579.1, WP_028165612.1, WP_028167679.1, WP_080663786.1, WP_080663921.1

Subsystem: Murein Recycling